One subsystem of SRR9275559.asm1 (Gibbons-Lab/2021_microbiome_course_data), a genome-scale metabolic model of an organism or community that the file does not name: 5 reactions and 3 genes.
The model file names no subsystems; reactions are grouped by the subsystem or pathway that their identifiers have in BiGG, VMH, KEGG or MetaCyc, so a group may be only a fragment of its pathway.

1. Dihydrofolate:NAD+ oxidoreductase, EC 1.5.1.3
   Folate + H+ + NADH -> 7,8-Dihydrofolate + NAD+  (cytosol)
   Genes: k141_28_9

2. Dihydroneopterin aldolase
   Dihydroneopterin -> 2 Amino 4 hydroxy 6 hydroxymethyl 7 8 dihydropteridine + Glycolaldehyde  (cytosol)
   Genes: k141_11_2

3. Dihydropteroate synthase
   2 Amino 4 hydroxy 6 hydroxymethyl 7 8 dihydropteridine + 4-Aminobenzoate -> Dihydropteroate + H2O  (cytosol)
   Genes: k141_11_3

4. 5,6,7,8-Tetrahydrofolate:NAD+ oxidoreductase, EC 1.5.1.3
   Folate + 2 H+ + 2 NADH -> 2 NAD+ + 5,6,7,8-Tetrahydrofolate  (cytosol)
   Genes: k141_28_9

5. 5,6,7,8-Tetrahydrofolate:NADP+ oxidoreductase, EC 1.5.1.3
   Folate + 2 H+ + 2 NADPH -> 2 NADP+ + 5,6,7,8-Tetrahydrofolate  (cytosol)
   Genes: k141_28_9

Genes: k141_28_9, k141_11_2, k141_11_3

Subsystem: Folate biosynthesis